One subsystem of E_coli_E2348_69 (behzadk/ParaGEM), a genome-scale metabolic model of an organism or community that the file does not name: 3 reactions and 4 genes.
The model file names no subsystems; reactions are grouped by the subsystem or pathway that their identifiers have in BiGG, VMH, KEGG or MetaCyc, so a group may be only a fragment of its pathway.

1. Nicotinamide ribonucleotide phosphohydrolase, EC 3.1.3.5
   H2O + NMN -> Phosphate + N Ribosylnicotinamide C11H15N2O5  (cytosol)
   Genes: CAS08155_1 or CAS11794_1 or CAS11795_1 or CAS11797_1

2. Nucleotide phosphatase, EC 2.4.2.1
   H+ + Nicotinate + Alpha-D-Ribose 1-phosphate -> Phosphate + Nicotinate D-ribonucleoside  (cytosol)

3. Nicotinate D-ribonucleotide synthase (ATP), EC 2.7.1.173
   ATP + Nicotinate D-ribonucleoside -> ADP + H+ + Nicotinate D-ribonucleotide  (cytosol)
   Genes: CAS08155_1 or CAS11794_1 or CAS11795_1 or CAS11797_1

Subsystem: NAD Metabolism